One subsystem of sMtb_sbml_2 (erolkavvas/iEK1011_materials), a genome-scale metabolic model of Mycobacterium tuberculosis H37Rv: 8 reactions and 6 genes.

1. MENE
   ATP + CoA + 2-Succinylbenzoate => Diphosphate + AMP + 2-Succinylbenzoyl-CoA  (cytoplasm)
   Genes: menE [Rv0542c] and menC [Rv0553]

2. R04150, EC 4.1.3.36
   2-Succinylbenzoyl-CoA => CoA + 1,4-Dihydroxy-2-naphthoate  (cytoplasm)
   Genes: menB [Rv0548c]

3. R05617, EC 2.5.1.74
   0.5 Oxygen + all-trans-Octaprenyl diphosphate + 1,4-Dihydroxy-2-naphthoate => H2O + CO2 + Diphosphate + 2-Demethylmenaquinone (n=7)  (cytoplasm)
   Genes: menA [Rv0534c]

4. R04993, EC 2.1.1.163
   S-Adenosyl-L-methionine + 2-Demethylmenaquinone (n=7) => S-Adenosyl-L-homocysteine + Menaquinone  (cytoplasm)

5. R07475, EC 2.5.1.81
   Isopentenyl diphosphate + Geranylgeranyl diphosphate => Diphosphate + all-trans-Pentaprenyl diphosphate  (cytoplasm)
   Genes: idsA1 [Rv3398c]

6. R05613, EC 2.5.1.-
   Isopentenyl diphosphate + all-trans-Pentaprenyl diphosphate => Diphosphate + all-trans-Hexaprenyl diphosphate  (cytoplasm)

7. R05612, EC 2.5.1.-
   Isopentenyl diphosphate + all-trans-Hexaprenyl diphosphate => Diphosphate + all-trans-Heptaprenyl diphosphate  (cytoplasm)
   Genes: grcC1 [Rv0562]

8. R05611, EC 2.5.1.-
   Isopentenyl diphosphate + all-trans-Heptaprenyl diphosphate => Diphosphate + all-trans-Octaprenyl diphosphate  (cytoplasm)

Subsystem: Menaquinone biosynthesis